AGORA2 Staphylococcus aureus M0347: ROS detoxification
Organism: Staphylococcus aureus M0347
3 reactions and 8 genes.

reaction | equation | compartment | EC | gene rule | PMID
Superoxide Dismutase | 2 H+ + 2 superoxide => Hydrogen peroxide + O2 | cytosol | 1.15.1.1 | (SYS_RS04465 or SYS_RS11565) or (SYS_RS11565 or SYS_RS04465) | -
hydrogen peroxide reductase (thioredoxin) | Hydrogen peroxide + Reduced thioredoxin => 2 H2O + Oxidized thioredoxin | cytosol | 1.11.1.7 | SYS_RS13575 or SYS_RS09550 or SYS_RS16460 or SYS_RS08020 or SYS_RS08050 | -
Hydrogen-Peroxide:Hydrogen-Peroxide Oxidoreductase Ec:1.11.1.6 | 2 Hydrogen peroxide => 2 H2O + O2 | cytosol | 1.11.1.6 | SYS_RS10510 | -